Pathway: Cysteine and methionine metabolism - Chlamydia trachomatis Ia/SotonIa3
KEGG pathway ctrj00270
Organism: Chlamydia trachomatis Ia/SotonIa3 (Prokaryotes > Bacteria > Chlamydiota > Chlamydia)
Derived from the reference map by orthology, which does not show that the pathway is active here.
Class: Metabolism > Amino acid metabolism

Cysteine and methionine are sulfur-containing amino acids. Cysteine is synthesized from serine through different pathways in different organism groups. In bacteria and plants, cysteine is converted from serine (via acetylserine) by transfer of hydrogen sulfide. In animals, methionine-derived homocysteine is used as sulfur source and its condensation product with serine (cystathionine) is converted to cysteine. Cysteine is metabolized to pyruvate in multiple routes. Methionine is an essential amino acid, which animals cannot synthesize. In bacteria and plants, methionine is synthesized from aspartate. S-Adenosylmethionine (SAM), synthesized from methionine and ATP, is a methyl group donor in many important transfer reactions including DNA methylation for regulation of gene expression. SAM may also be used to regenerate methionine in the methionine salvage pathway.

## Reactions
* 5'-Methylthioadenosine => S-Methyl-5-thio-D-ribose 1-phosphate. 5'-Methylthioadenosine + Orthophosphate <=> Adenine + S-Methyl-5-thio-D-ribose 1-phosphate (R01402, EC 2.4.2.28). Catalysed by purine-nucleoside/S-methyl-5'-thioadenosine phosphorylase / adenosine deaminase: SOTONIA3_00058.
* L-Aspartate => 4-Phospho-L-aspartate. ATP + L-Aspartate <=> ADP + 4-Phospho-L-aspartate (R00480, EC 2.7.2.4). Catalysed by aspartate kinase: SOTONIA3_00382.
* 4-Phospho-L-aspartate => L-Aspartate 4-semialdehyde. L-Aspartate 4-semialdehyde + Orthophosphate + NADP+ <=> 4-Phospho-L-aspartate + NADPH + H+ (R02291, EC 1.2.1.11). Catalysed by aspartate-semialdehyde dehydrogenase: SOTONIA3_00383.
* 3-Sulfino-L-alanine => 3-Sulfinylpyruvate. 3-Sulfino-L-alanine + 2-Oxoglutarate <=> 3-Sulfinylpyruvate + L-Glutamate (R02619, EC 2.6.1.1). Catalysed by aspartate aminotransferase: SOTONIA3_00678.
* L-Cysteine <=> Mercaptopyruvate. L-Cysteine + 2-Oxoglutarate <=> Mercaptopyruvate + Glutamate (R00896, EC 2.6.1.1). Catalysed by aspartate aminotransferase: SOTONIA3_00678.
* L-Cysteate <=> 3-Sulfopyruvate. L-Cysteate + 2-Oxoglutarate <=> 3-Sulfopyruvate + L-Glutamate (R02433, EC 2.6.1.1). Catalysed by aspartate aminotransferase: SOTONIA3_00678.
* (2R)-3-Sulfolactate <=> 3-Sulfopyruvate. (2R)-3-Sulfolactate + NAD+ <=> 3-Sulfopyruvate + NADH + H+ (R07136, EC 1.1.1.37). Catalysed by malate dehydrogenase: SOTONIA3_00396.
